Path2Models BMID000000142373: Lysine biosynthesis
Organism: Zymomonas mobilis subsp. mobilis ATCC 29191
16 reactions and 14 genes.
The model assigns no subsystems; reactions are grouped by the KEGG pathway of their KEGG reaction, so a group may be only a fragment of its pathway. Arrows are two-way because the pipeline did not curate directions.

reaction | equation | compartment | EC | gene rule | PMID
MNXR861_i: ATP:L-aspartate 4-phosphotransferase | ATP + L-aspartate(1-) <=> 4-phosphonato-L-aspartic acid(2-) + ADP | intracellular | 2.7.2.4 | ZZ6_1462 | -
MNXR832_i: L-Aspartate-4-semialdehyde:NADP+ oxidoreductase (phosphorylating) | H(+) + 4-phosphonato-L-aspartic acid(2-) + NADPH <=> L-aspartate 4-semialdehyde + NADP(+) + phosphate | intracellular | 1.2.1.11 | ZZ6_1673 | -
MNXR3044_i: L-Homoserine:NAD+ oxidoreductase | H(+) + NADH(2-) + L-aspartate 4-semialdehyde <=> L-homoserine zwitterion + NAD(+) | intracellular | 1.1.1.3 | ZZ6_0782 | -
MNXR3045_i: L-homoserine:NADP+ oxidoreductase | H(+) + L-aspartate 4-semialdehyde + NADPH <=> L-homoserine zwitterion + NADP(+) | intracellular | 1.1.1.3 | ZZ6_0782 | -
MNXR1556_i: 2,3,4,5-Tetrahydrodipicolinate:NADP+ oxidoreductase | H(+) + NADPH + (S)-2,3-dihydrodipicolinate <=> (S)-2,3,4,5-tetrahydrodipicolinate(2-) + NADP(+) | intracellular | 1.3.1.26 | ZZ6_0575 | -
MNXR15595_i: 2,3,4,5-Tetrahydrodipicolinate:NAD+ oxidoreductase | H(+) + NADH(2-) + (S)-2,3-dihydrodipicolinate <=> (S)-2,3,4,5-tetrahydrodipicolinate(2-) + NAD(+) | intracellular | 1.3.1.26 | ZZ6_0575 | -
MNXR5036_i: Succinyl-CoA:2,3,4,5-tetrahydropyridine-2,6-dicarboxylate N-succinyltransferase | H2O + (S)-2,3,4,5-tetrahydrodipicolinate(2-) + succinyl-CoA(5-) <=> CoA + L-2-succinylamino-6-oxoheptanedioate(3-) | intracellular | 2.3.1.117 | ZZ6_0825 | -
MNXR32377_i: N-Succinyl-L-2,6-diaminoheptanedioate:2-oxoglutarate amino-transferase | L-2-succinylamino-6-oxoheptanedioate(3-) + L-glutamate <=> N-(3-carboxylatopropionyl)-LL-2,6-diaminopimelate(2-) + 2-oxoglutarate | intracellular | 2.6.1.17 | ZZ6_0846 | -
MNXR2925_i: acetyl-CoA:2-oxoglutarate C-acetyltransferase (thioester-hydrolysing, carboxymethyl forming) | H2O + 2-oxoglutarate + acetyl-CoA(4-) <=> H(+) + (2R)-homocitrate + CoA | intracellular | 2.3.3.14, 4.1.3.21 | ZZ6_1307 | -
MNXR3441_i: 2-Hydroxybutane-1,2,4-tricarboxylate hydro-lyase | H2O + but-1-ene-1,2,4-tricarboxylate <=> (2R)-homocitrate | intracellular | 4.2.1.114, 4.2.1.36, 4.2.1.79 | ZZ6_0722 | -
MNXR4792_i: N-Succinyl-LL-2,6-diaminoheptanedioate amidohydrolase | succinate(2-) + (2S,6S)-2,6-diaminopimelic acid dizwitterion <=> N-(3-carboxylatopropionyl)-LL-2,6-diaminopimelate(2-) + H2O | intracellular | 3.5.1.18 | ZZ6_1482 | -
MNXR61396_i: L-aspartate-4-semialdehyde hydro-lyase [adding pyruvate and cyclizing; (2S,4S)-4-hydroxy-2,3,4,5-tetrahydrodipicolinate-forming] | pyruvate + L-aspartate 4-semialdehyde <=> H(+) + H2O + (4S)-4-hydroxy-2,3,4,5-tetrahydro-(2S)-dipicolinate | intracellular | 4.3.3.-, 4.3.3.7 | ZZ6_0563 | -
MNXR5251_i: UDP-N-acetylmuramoyl-L-alanyl-D-glutamyl-meso-2,6-diaminoheptanedioate:D-alanyl-D-alanine ligase(ADP-forming) | H(+) + UDP-N-acetylmuramoyl-L-alanyl-D-glutamyl-6-carboxy-L-lysyl-D-alanyl-D-alanine + ADP + phosphate <=> UDP-N-acetylmuramoyl-L-alanyl-D-gamma-glutamyl-meso-2,6-diaminoheptanedioate(4-) + ATP + D-alanyl-D-alanine | intracellular | 6.3.2.10, 6.3.2.15 | ZZ6_0465 | -
MNXR5186_i: UDP-N-acetylmuramoyl-L-alanyl-D-glutamate:(L)-meso-2,6-diaminoheptanedioate gamma-ligase (ADP-forming) | H(+) + UDP-N-acetylmuramoyl-L-alanyl-D-gamma-glutamyl-meso-2,6-diaminoheptanedioate(4-) + ADP + phosphate <=> ATP + meso-2,6-diaminopimelic acid dizwitterion + UDP-N-acetylmuramoyl-L-alanyl-D-glutamate(4-) | intracellular | 6.3.2.13 | ZZ6_0466 | -
MNXR1432_i: LL-2,6-Diaminoheptanedioate 2-epimerase | (2S,6S)-2,6-diaminopimelic acid dizwitterion <=> meso-2,6-diaminopimelic acid dizwitterion | intracellular | 5.1.1.7 | ZZ6_0246 | -
MNXR1430_i: meso-2,6-diaminoheptanedioate carboxy-lyase (L-lysine-forming) | H(+) + meso-2,6-diaminopimelic acid dizwitterion <=> CO(2) + L-lysinium(1+) | intracellular | 4.1.1.20 | ZZ6_1356 | -

Genes: ZZ6_1462, ZZ6_1673, ZZ6_0782, ZZ6_0465, ZZ6_0563, ZZ6_0575, ZZ6_0825, ZZ6_0846, ZZ6_1482, ZZ6_0246, ZZ6_1356, ZZ6_1307, ZZ6_0466, ZZ6_0722